Path2Models BMID000000141364: Valine, leucine and isoleucine degradation
Organism: Corynebacterium diphtheriae (strain 31A)
18 reactions and 14 genes.
The model assigns no subsystems; reactions are grouped by the KEGG pathway of their KEGG reaction, so a group may be only a fragment of its pathway. Arrows are two-way because the pipeline did not curate directions.

1. 3-Hydroxyisopentyl-CoA hydro-lyase (MNXR5605_i), EC 4.2.1.17
   H2O + 3-methylbut-2-enoyl-CoA ⇌ 3-hydroxyisovaleryl-CoA  (intracellular)
   Genes: CD31A_0823
   KEGG R04137

2. (2S,3S)-3-Hydroxy-2-methylbutanoyl-CoA hydro-liase (MNXR1873_i), EC 4.2.1.17
   H2O + 2-methylbut-2-enoyl-CoA ⇌ (2S,3S)-3-hydroxy-2-methylbutanoyl-CoA(4-)  (intracellular)
   Genes: CD31A_0823
   KEGG R04204

3. (R)-Methylmalonyl-CoA CoA-carbonylmutase (MNXR3604_i), EC 5.4.99.2
   succinyl-CoA(5-) ⇌ (R)-methylmalonyl-CoA(5-)  (intracellular)
   Genes: CD31A_1284 or CD31A_1285
   KEGG R00833

4. Methylmalonyl-CoA epimerase (MNXR3601_i), EC 5.1.99.1
   (R)-methylmalonyl-CoA(5-) ⇌ (S)-methylmalonyl-CoA(5-)  (intracellular)
   Genes: CD31A_1064
   KEGG R02765

5. Propanoyl-CoA:carbon-dioxide ligase (ADP-forming) (MNXR4384_i), EC 6.4.1.3
   H(+) + (S)-methylmalonyl-CoA(5-) + ADP + phosphate ⇌ ATP + bicarbonate + propionyl-CoA(4-)  (intracellular)
   Genes: CD31A_0662 or CD31A_0664
   KEGG R01859

6. (S)-3-Hydroxyisobutyryl-CoA hydro-lyase (MNXR32870_i), EC 4.2.1.17
   H2O + methacrylyl-CoA ⇌ (S)-3-hydroxyisobutyryl-CoA  (intracellular)
   Genes: CD31A_0823
   KEGG R04224

7. L-Isoleucine:oxygen oxidoreductase (deaminating) (MNXR5949_i), EC 1.4.3.2
   H2O + L-isoleucine zwitterion + dioxygen ⇌ NH4(+) + hydrogen peroxide + (S)-3-methyl-2-oxovalerate  (intracellular)
   Genes: CD31A_1650
   KEGG R02197

8. L-Isoleucine:2-oxoglutarate aminotransferase (MNXR31743_i), EC 2.6.1.42, 2.6.1.67
   2-oxoglutarate + L-isoleucine zwitterion ⇌ (S)-3-methyl-2-oxovalerate + L-glutamate  (intracellular)
   Genes: CD31A_1650 or MetaCyc_GH9X_1682_MONOMER
   KEGG R02199

9. R07603 (MNXR60447_i), EC 1.2.4.4
   2 H(+) + (S)-3-methyl-2-oxovalerate + Thiamine diphosphate ⇌ CO(2) + 2-Methyl-1-hydroxybutyl-TPP  (intracellular)
   Genes: CD31A_0370 or CD31A_0648
   KEGG R07603

10. R07604 (MNXR60448_i), EC 1.2.4.4
   H(+) + [Dihydrolipoyllysine-residue (2-methylpropanoyl)transferase] S-(2-methylbutanoyl)dihydrolipoyllysine + Thiamine diphosphate ⇌ 2-Methyl-1-hydroxybutyl-TPP + Enzyme N6-(lipoyl)lysine  (intracellular)
   Genes: CD31A_0370 or CD31A_0648
   KEGG R07604

11. enzyme N6-(dihydrolipoyl)lysine:NAD+ oxidoreductase (MNXR60456_i), EC 1.8.1.4
   H(+) + NADH(2-) + Enzyme N6-(lipoyl)lysine ⇌ dihydrolipoylprotein + NAD(+)  (intracellular)
   Genes: CD31A_0370 or CD31A_0648 or CD31A_1653 or CD31A_1694
   KEGG R07618

12. (S)-2-methylbutanoyl-CoA:enzyme N6-(dihydrolipoyl)lysine S-(2-methylbutanoyl)transferase (MNXR59455_i), EC 2.3.1.168
   dihydrolipoylprotein + 2-methylbutanoyl-CoA ⇌ CoA + [Dihydrolipoyllysine-residue (2-methylpropanoyl)transferase] S-(2-methylbutanoyl)dihydrolipoyllysine  (intracellular)
   Genes: CD31A_0370 or CD31A_0648
   KEGG R03174

13. L-leucine:NAD+ oxidoreductase (deaminating) (MNXR5732_i), EC 1.4.1.9
   H(+) + NADH(2-) + NH4(+) + 4-methyl-2-oxopentanoate ⇌ L-leucine zwitterion + H2O + NAD(+)  (intracellular)
   Genes: CD31A_1650
   KEGG R01088

14. L-Leucine:2-oxoglutarate aminotransferase (MNXR31792_i), EC 2.6.1.42, 2.6.1.6, 2.6.1.67
   4-methyl-2-oxopentanoate + L-glutamate ⇌ L-leucine zwitterion + 2-oxoglutarate  (intracellular)
   Genes: CD31A_1650 or MetaCyc_GH9X_1682_MONOMER
   KEGG R01090

15. L-Valine:2-oxoglutarate aminotransferase (MNXR32586_i), EC 2.6.1.42, 2.6.1.6
   3-methyl-2-oxobutanoate + L-glutamate ⇌ L-valine zwitterion + 2-oxoglutarate  (intracellular)
   Genes: CD31A_1650 or CD31A_2161 or MetaCyc_GH9X_1682_MONOMER
   KEGG R01214

16. L-3-amino-isobutanoate:2-oxoglutarate aminotransferase (MNXR30457_i), EC 2.6.1.22
   2-oxoglutarate + (S)-3-aminoisobutyric acid zwitterion ⇌ L-glutamate + (S)-methylmalonate semialdehyde  (intracellular)
   Genes: MetaCyc_GH9X_1207_MONOMER
   KEGG R04188

17. 3-Hydroxy-2-methylpropanoate:NAD+ oxidoreductase (MNXR2960_i), EC 1.1.1.31, 1.1.1.35
   3-hydroxy-2-isobutyrate + NAD(+) ⇌ H(+) + NADH(2-) + (S)-methylmalonate semialdehyde  (intracellular)
   KEGG R05066

18. L-Valine:NAD+ oxidoreductase(deaminating) (MNXR14818_i), EC 1.4.1.23, 1.4.1.9
   H(+) + NADH(2-) + NH4(+) + 3-methyl-2-oxobutanoate ⇌ L-valine zwitterion + H2O + NAD(+)  (intracellular)
   Genes: CD31A_1650 or CD31A_2161
   KEGG R01434